AGORA2 Escherichia coli C639 08: Transport, periplasmatic (part 3 of 6)
Organism: Escherichia coli C639 08
1136 reactions.

- cerivastatin-M23-glucuronide [extracellular space] ⇌ cerivastatin-M23-glucuronide [periplasm]. cerivastatin-M23-glucuronide diffusion extracellular to periplasm, no gene assigned.
- cerivastatin-M23-glucuronide [periplasm] + H+ [periplasm] → cerivastatin-M23-glucuronide [cytosol] + H+ [cytosol]. Glucuronate transport in via proton symport cerivastatin-M23-glucuronide, periplasmatic, no gene assigned.
- Cytidine [extracellular space] ⇌ Cytidine [periplasm]. Cytidine diffusion extracellular to periplasm, no gene assigned.
- Cytidine [periplasm] + H+ [periplasm] → Cytidine [cytosol] + H+ [cytosol]. cytidine transport in via proton symport, periplasmatic, no gene assigned.
- Cytidine [periplasm] + Sodium [periplasm] → Cytidine [cytosol] + Sodium [cytosol]. Cytidine Transport in via Sodium Symport, periplasmatic, no gene assigned.
- Deaminated Amiodarone Glucuronide (M14) [extracellular space] ⇌ Deaminated Amiodarone Glucuronide (M14) [periplasm]. Deaminated Amiodarone Glucuronide (M14) diffusion extracellular to periplasm, no gene assigned.
- Deaminated Amiodarone Glucuronide (M14) [periplasm] + H+ [periplasm] → Deaminated Amiodarone Glucuronide (M14) [cytosol] + H+ [cytosol]. Glucuronate transport in via proton symport Deaminated Amiodarone Glucuronide (M14), periplasmatic, no gene assigned.
- Deaminated Amiodarone (M5) [cytosol] → Deaminated Amiodarone (M5) [periplasm]. beta-glucuronidase reaction product export Deaminated Amiodarone (M5), periplasmatic, no gene assigned.
- Deaminated Amiodarone (M5) [extracellular space] ⇌ Deaminated Amiodarone (M5) [periplasm]. Deaminated Amiodarone (M5) diffusion extracellular to periplasm, no gene assigned.
- 2-deoxyadenosine [extracellular space] ⇌ 2-deoxyadenosine [periplasm]. 2-deoxyadenosine diffusion extracellular to periplasm, no gene assigned.
- 2-deoxyadenosine [periplasm] + H+ [periplasm] ⇌ 2-deoxyadenosine [cytosol] + H+ [cytosol]. deoxyadenosine transport in via proton symport reversible, periplasmatic, no gene assigned.
- Diclofenac Acyl Glucuronide [extracellular space] ⇌ Diclofenac Acyl Glucuronide [periplasm]. Diclofenac Acyl Glucuronide diffusion extracellular to periplasm, no gene assigned.
- Diclofenac Acyl Glucuronide [periplasm] + H+ [periplasm] → Diclofenac Acyl Glucuronide [cytosol] + H+ [cytosol]. Glucuronate transport in via proton symport Diclofenac Acyl Glucuronide, periplasmatic, no gene assigned.
- Diclofenac [cytosol] → Diclofenac [periplasm]. beta-glucuronidase reaction product export Diclofenac, periplasmatic, no gene assigned.
- Diclofenac [extracellular space] ⇌ Diclofenac [periplasm]. Diclofenac diffusion extracellular to periplasm, no gene assigned.
- deoxycholic acid [extracellular space] ⇌ deoxycholic acid [periplasm]. deoxycholic acid diffusion extracellular to periplasm, no gene assigned.
- Deoxycytidine [extracellular space] ⇌ Deoxycytidine [periplasm]. Deoxycytidine diffusion extracellular to periplasm, no gene assigned.
- Deoxycytidine [periplasm] + H+ [periplasm] ⇌ Deoxycytidine [cytosol] + H+ [cytosol]. deoxycytidine transport in via proton symport reversible, periplasmatic, no gene assigned.
- Di-N-Desethylamiodarone Glucuronide Conjugate (DDEA_Glc) [extracellular space] ⇌ Di-N-Desethylamiodarone Glucuronide Conjugate (DDEA_Glc) [periplasm]. Di-N-Desethylamiodarone Glucuronide Conjugate (DDEA_Glc)  diffusion extracellular to periplasm, no gene assigned.
- Di-N-Desethylamiodarone Glucuronide Conjugate (DDEA_Glc) [periplasm] + H+ [periplasm] → Di-N-Desethylamiodarone Glucuronide Conjugate (DDEA_Glc) [cytosol] + H+ [cytosol]. Glucuronate transport in via proton symport Di-N-Desethylamiodarone Glucuronide Conjugate (DDEA_Glc), periplasmatic, no gene assigned.
- Di-N-Desethylamiodarone (DDEA) [cytosol] → Di-N-Desethylamiodarone (DDEA) [periplasm]. beta-glucuronidase reaction product export Di-N-Desethylamiodarone (DDEA), periplasmatic, no gene assigned.
- Di-N-Desethylamiodarone (DDEA) [extracellular space] ⇌ Di-N-Desethylamiodarone (DDEA) [periplasm]. Di-N-Desethylamiodarone (DDEA)  diffusion extracellular to periplasm, no gene assigned.
- Desmethylastemozole Glucuronide [extracellular space] ⇌ Desmethylastemozole Glucuronide [periplasm]. Desmethylastemozole Glucuronide diffusion extracellular to periplasm, no gene assigned.
- Desmethylastemozole Glucuronide [periplasm] + H+ [periplasm] → Desmethylastemozole Glucuronide [cytosol] + H+ [cytosol]. Glucuronate transport in via proton symport Desmethylastemozole Glucuronide, periplasmatic, no gene assigned.
- Desmethylastemizole [cytosol] → Desmethylastemizole [periplasm]. beta-glucuronidase reaction product export Desmethylastemizole, periplasmatic, no gene assigned.
- Desmethylastemizole [extracellular space] ⇌ Desmethylastemizole [periplasm]. Desmethylastemizole diffusion extracellular to periplasm, no gene assigned.
- Gemcitabine [extracellular space] ⇌ Gemcitabine [periplasm]. Gemcitabine diffusion extracellular to periplasm, no gene assigned.
- Gemcitabine + H2O + H+ → 2,2-Difluorodeoxyuridine + Ammonium in the periplasm. Cytidine Deaminase (Gemcitabine), periplasmatic, no gene assigned.
- 2,2-Difluorodeoxyuridine [extracellular space] ⇌ 2,2-Difluorodeoxyuridine [periplasm]. 2,2-Difluorodeoxyuridine diffusion extracellular to periplasm, no gene assigned.
- glycochenodeoxycholate [extracellular space] ⇌ glycochenodeoxycholate [periplasm]. glycochenodeoxycholate diffusion extracellular to periplasm, no gene assigned.
- Deoxyguanosine [extracellular space] ⇌ Deoxyguanosine [periplasm]. Deoxyguanosine diffusion extracellular to periplasm, no gene assigned.
- Deoxyguanosine [periplasm] + H+ [periplasm] → Deoxyguanosine [cytosol] + H+ [cytosol]. deoxyguanosine transport in via proton symport, periplasmatic, no gene assigned.
- 5,6-Dihydro-5-fluorouracil [extracellular space] ⇌ 5,6-Dihydro-5-fluorouracil [periplasm]. 5,6-Dihydro-5-fluorouracil diffusion extracellular to periplasm, no gene assigned.
- 5,6-Dihydro-5-fluorouracil [periplasm] ⇌ 5,6-Dihydro-5-fluorouracil [cytosol]. 5,6-Dihydro 5-Fluoro Uracil Transport via Faciliated Diffusion, periplasmatic, no gene assigned.
- Digoxin 16-Glucuronide [extracellular space] ⇌ Digoxin 16-Glucuronide [periplasm]. Digoxin 16-Glucuronide diffusion extracellular to periplasm, no gene assigned.
- Digoxin 16-Glucuronide [periplasm] + H+ [periplasm] → Digoxin 16-Glucuronide [cytosol] + H+ [cytosol]. Glucuronate transport in via proton symport Digoxin 16-Glucuronide, periplasmatic, no gene assigned.
- Digoxin [cytosol] → Digoxin [periplasm]. beta-glucuronidase reaction product export Digoxin, periplasmatic, no gene assigned.
- Digoxin [extracellular space] ⇌ Digoxin [periplasm]. Digoxin diffusion extracellular to periplasm, no gene assigned.
- Deoxyinosine [extracellular space] ⇌ Deoxyinosine [periplasm]. Deoxyinosine diffusion extracellular to periplasm, no gene assigned.
- Deoxyinosine [periplasm] + H+ [periplasm] → Deoxyinosine [cytosol] + H+ [cytosol]. deoxyinosine transport in via proton symport, periplasmatic, no gene assigned.
- Deleobuvir Glucuronide [extracellular space] ⇌ Deleobuvir Glucuronide [periplasm]. Deleobuvir Glucuronide diffusion extracellular to periplasm, no gene assigned.
- Deleobuvir Glucuronide [periplasm] + H+ [periplasm] → Deleobuvir Glucuronide [cytosol] + H+ [cytosol]. Glucuronate transport in via proton symport Deleobuvir Glucuronide, periplasmatic, no gene assigned.
- Deleobuvir [cytosol] → Deleobuvir [periplasm]. beta-glucuronidase reaction product export Deleobuvir, periplasmatic, no gene assigned.
- Deleobuvir [extracellular space] ⇌ Deleobuvir [periplasm]. Deleobuvir diffusion extracellular to periplasm, no gene assigned.
- Dimethylamine [extracellular space] ⇌ Dimethylamine [periplasm]. Dimethylamine diffusion extracellular to periplasm, no gene assigned.
- Dimethylamine [periplasm] + H+ [periplasm] ⇌ Dimethylamine [cytosol] + H+ [cytosol]. Dimethylamine transport via proton symport, reversible, periplasmatic, no gene assigned.
- Dimethyl sulfoxide [extracellular space] ⇌ Dimethyl sulfoxide [periplasm]. Dimethyl sulfoxide diffusion extracellular to periplasm, no gene assigned.
- Dimethyl sulfide [extracellular space] ⇌ Dimethyl sulfide [periplasm]. Dimethyl sulfide diffusion extracellular to periplasm, no gene assigned.
- 5-O-Desmethyl Donepezil [cytosol] → 5-O-Desmethyl Donepezil [periplasm]. beta-glucuronidase reaction product export 5-O-Desmethyl Donepezil, periplasmatic, no gene assigned.
- 5-O-Desmethyl Donepezil [extracellular space] ⇌ 5-O-Desmethyl Donepezil [periplasm]. 5-O-Desmethyl Donepezil diffusion extracellular to periplasm, no gene assigned.
- 6-O-Desmethyldonepezil [cytosol] → 6-O-Desmethyldonepezil [periplasm]. beta-glucuronidase reaction product export 6-O-Desmethyldonepezil, periplasmatic, no gene assigned.
- 6-O-Desmethyldonepezil [extracellular space] ⇌ 6-O-Desmethyldonepezil [periplasm]. 6-O-Desmethyldonepezil diffusion extracellular to periplasm, no gene assigned.
- Donepezil Metabolite M11 [extracellular space] ⇌ Donepezil Metabolite M11 [periplasm]. Donepezil Metabolite M11 diffusion extracellular to periplasm, no gene assigned.
- Donepezil Metabolite M11 [periplasm] + H+ [periplasm] → Donepezil Metabolite M11 [cytosol] + H+ [cytosol]. Glucuronate transport in via proton symport Donepezil Metabolite M11, periplasmatic, no gene assigned.
- Donepezil Metabolite M12 [extracellular space] ⇌ Donepezil Metabolite M12 [periplasm]. Donepezil Metabolite M12 diffusion extracellular to periplasm, no gene assigned.
- Donepezil Metabolite M12 [periplasm] + H+ [periplasm] → Donepezil Metabolite M12 [cytosol] + H+ [cytosol]. Glucuronate transport in via proton symport Donepezil Metabolite M12, periplasmatic, no gene assigned.
- Donepezil Metabolite M13 [extracellular space] ⇌ Donepezil Metabolite M13 [periplasm]. Donepezil Metabolite M13 diffusion extracellular to periplasm, no gene assigned.
- Donepezil Metabolite M13 [periplasm] + H+ [periplasm] → Donepezil Metabolite M13 [cytosol] + H+ [cytosol]. Glucuronate transport in via proton symport Donepezil Metabolite M13, periplasmatic, no gene assigned.
- Donepezil Metabolite M14 [extracellular space] ⇌ Donepezil Metabolite M14 [periplasm]. Donepezil Metabolite M14 diffusion extracellular to periplasm, no gene assigned.
- Donepezil Metabolite M14 [periplasm] + H+ [periplasm] → Donepezil Metabolite M14 [cytosol] + H+ [cytosol]. Glucuronate transport in via proton symport Donepezil Metabolite M14, periplasmatic, no gene assigned.
- Donepezil Metabolite M9 [cytosol] → Donepezil Metabolite M9 [periplasm]. beta-glucuronidase reaction product export Donepezil Metabolite M9, periplasmatic, no gene assigned.
- Donepezil Metabolite M9 [extracellular space] ⇌ Donepezil Metabolite M9 [periplasm]. Donepezil Metabolite M9 diffusion extracellular to periplasm, no gene assigned.
- Etravarine Dihydroxylated Glucuronide [extracellular space] ⇌ Etravarine Dihydroxylated Glucuronide [periplasm]. Etravarine Dihydroxylated Glucuronide diffusion extracellular to periplasm, no gene assigned.
- Etravarine Dihydroxylated Glucuronide [periplasm] + H+ [periplasm] → Etravarine Dihydroxylated Glucuronide [cytosol] + H+ [cytosol]. Glucuronate transport in via proton symport Etravarine Dihydroxylated Glucuronide, periplasmatic, no gene assigned.
- Etravarine Dihydroxylated (M4, M5, M6) [cytosol] → Etravarine Dihydroxylated (M4, M5, M6) [periplasm]. beta-glucuronidase reaction product export Etravarine Dihydroxylated (M4  M5  M6), periplasmatic, no gene assigned.
- Etravarine Dihydroxylated (M4, M5, M6) [extracellular space] ⇌ Etravarine Dihydroxylated (M4, M5, M6) [periplasm]. Etravarine Dihydroxylated (M4, M5, M6) diffusion extracellular to periplasm, no gene assigned.
- Dihydroxyvoriconazole Glucuronide [extracellular space] ⇌ Dihydroxyvoriconazole Glucuronide [periplasm]. Dihydroxyvoriconazole Glucuronide diffusion extracellular to periplasm, no gene assigned.
- Dihydroxyvoriconazole Glucuronide [periplasm] + H+ [periplasm] → Dihydroxyvoriconazole Glucuronide [cytosol] + H+ [cytosol]. Glucuronate transport in via proton symport Dihydroxyvoriconazole Glucuronide, periplasmatic, no gene assigned.
- Dihydroxyvoriconazole [cytosol] → Dihydroxyvoriconazole [periplasm]. beta-glucuronidase reaction product export Dihydroxyvoriconazole, periplasmatic, no gene assigned.
- Dihydroxyvoriconazole [extracellular space] ⇌ Dihydroxyvoriconazole [periplasm]. Dihydroxyvoriconazole diffusion extracellular to periplasm, no gene assigned.
- 2-deoxy-D-ribose [extracellular space] ⇌ 2-deoxy-D-ribose [periplasm]. 2-deoxy-D-ribose diffusion extracellular to periplasm, no gene assigned.
- ATP [cytosol] + 2-deoxy-D-ribose [periplasm] + H2O [cytosol] → ADP [cytosol] + 2-deoxy-D-ribose [cytosol] + H+ [cytosol] + phosphate [cytosol]. Deoxyribose transport via ABC system, periplasmatic, no gene assigned.
- Deoxyuridine [extracellular space] ⇌ Deoxyuridine [periplasm]. Deoxyuridine diffusion extracellular to periplasm, no gene assigned.
- Deoxyuridine [periplasm] + H+ [periplasm] → Deoxyuridine [cytosol] + H+ [cytosol]. deoxyuridine transport in via proton symport, periplasmatic, no gene assigned.
- Dextrorphan O-Glucuronide [extracellular space] ⇌ Dextrorphan O-Glucuronide [periplasm]. Dextrorphan O-Glucuronide diffusion extracellular to periplasm, no gene assigned.
- Dextrorphan O-Glucuronide [periplasm] + H+ [periplasm] → Dextrorphan O-Glucuronide [cytosol] + H+ [cytosol]. Glucuronate transport in via proton symport Dextrorphan O-Glucuronide, periplasmatic, no gene assigned.
- Dextrorphan [cytosol] → Dextrorphan [periplasm]. beta-glucuronidase reaction product export Dextrorphan, periplasmatic, no gene assigned.
- Dextrorphan [extracellular space] ⇌ Dextrorphan [periplasm]. Dextrorphan diffusion extracellular to periplasm, no gene assigned.
- Efavirenz Glucuronide [extracellular space] ⇌ Efavirenz Glucuronide [periplasm]. Efavirenz Glucuronide diffusion extracellular to periplasm, no gene assigned.
- Efavirenz Glucuronide [periplasm] + H+ [periplasm] → Efavirenz Glucuronide [cytosol] + H+ [cytosol]. Glucuronate transport in via proton symport Efavirenz Glucuronide, periplasmatic, no gene assigned.
- Efavirenz [cytosol] → Efavirenz [periplasm]. beta-glucuronidase reaction product export Efavirenz, periplasmatic, no gene assigned.
- Efavirenz [extracellular space] ⇌ Efavirenz [periplasm]. Efavirenz diffusion extracellular to periplasm, no gene assigned.
- Eltrombopag Glucuronide (M2) [extracellular space] ⇌ Eltrombopag Glucuronide (M2) [periplasm]. Eltrombopag Glucuronide (M2) diffusion extracellular to periplasm, no gene assigned.
- Eltrombopag Glucuronide (M2) [periplasm] + H+ [periplasm] → Eltrombopag Glucuronide (M2) [cytosol] + H+ [cytosol]. Glucuronate transport in via proton symport Eltrombopag Glucuronide (M2), periplasmatic, no gene assigned.
- Eltrombopag M3 (Glucuronide Conjugate) [extracellular space] ⇌ Eltrombopag M3 (Glucuronide Conjugate) [periplasm]. Eltrombopag M3 (Glucuronide Conjugate) diffusion extracellular to periplasm, no gene assigned.
- Eltrombopag M3 (Glucuronide Conjugate) [periplasm] + H+ [periplasm] → Eltrombopag M3 (Glucuronide Conjugate) [cytosol] + H+ [cytosol]. Glucuronate transport in via proton symport Eltrombopag M3 (Glucuronide Conjugate), periplasmatic, no gene assigned.
- Eltrombopag M4 (Glucuronide Conjugate) [extracellular space] ⇌ Eltrombopag M4 (Glucuronide Conjugate) [periplasm]. Eltrombopag M4 (Glucuronide Conjugate) diffusion extracellular to periplasm, no gene assigned.
- Eltrombopag M4 (Glucuronide Conjugate) [periplasm] + H+ [periplasm] → Eltrombopag M4 (Glucuronide Conjugate) [cytosol] + H+ [cytosol]. Glucuronate transport in via proton symport Eltrombopag M4 (Glucuronide Conjugate), periplasmatic, no gene assigned.
- Eltrombopag [cytosol] → Eltrombopag [periplasm]. beta-glucuronidase reaction product export Eltrombopag, periplasmatic, no gene assigned.
- Eltrombopag [extracellular space] ⇌ Eltrombopag [periplasm]. Eltrombopag diffusion extracellular to periplasm, no gene assigned.
- 17beta-estradiol 3-glucosiduronic acid [extracellular space] ⇌ 17beta-estradiol 3-glucosiduronic acid [periplasm]. 17beta-estradiol 3-glucosiduronic acid diffusion extracellular to periplasm, no gene assigned.
- 17beta-estradiol 3-glucosiduronic acid [periplasm] + H+ [periplasm] → 17beta-estradiol 3-glucosiduronic acid [cytosol] + H+ [cytosol]. Glucuronate transport in via proton symport estradiol-17-glucuronide, periplasmatic, no gene assigned.
- Estradiol c [cytosol] → Estradiol c [periplasm]. beta-glucuronidase reaction product export estradiol, periplasmatic, no gene assigned.
- Estradiol c [extracellular space] ⇌ Estradiol c [periplasm]. estradiol diffusion extracellular to periplasm, no gene assigned.
- 16-Glucuronide-estriol [extracellular space] ⇌ 16-Glucuronide-estriol [periplasm]. 16-Glucuronide-estriol diffusion extracellular to periplasm, no gene assigned.
- 16-Glucuronide-estriol [periplasm] + H+ [periplasm] → 16-Glucuronide-estriol [cytosol] + H+ [cytosol]. Glucuronate transport in via proton symport estriol-16-glucuronide, periplasmatic, no gene assigned.
- Estriol c [cytosol] → Estriol c [periplasm]. beta-glucuronidase reaction product export estriol, periplasmatic, no gene assigned.
- Estriol c [extracellular space] ⇌ Estriol c [periplasm]. estriol diffusion extracellular to periplasm, no gene assigned.
- estrone 3-glucosiduronic acid [extracellular space] ⇌ estrone 3-glucosiduronic acid [periplasm]. estrone 3-glucosiduronic acid diffusion extracellular to periplasm, no gene assigned.
- estrone 3-glucosiduronic acid [periplasm] + H+ [periplasm] → estrone 3-glucosiduronic acid [cytosol] + H+ [cytosol]. Glucuronate transport in via proton symport Estrone-3-glucuronide, periplasmatic, no gene assigned.
- Estrone cytosol [extracellular space] ⇌ Estrone cytosol [periplasm]. estrone diffusion extracellular to periplasm, no gene assigned.
- Estrone cytosol [cytosol] → Estrone cytosol [periplasm]. beta-glucuronidase reaction product export estrone, periplasmatic, no gene assigned.
- Ethanolamine [extracellular space] ⇌ Ethanolamine [periplasm]. etha[c] diffusion extracellular to periplasm, no gene assigned.
- Ethanolamine [periplasm] + H+ [periplasm] → Ethanolamine [cytosol] + H+ [cytosol]. Ethanolamine transport in via proton symport, periplasmatic, no gene assigned.
- ethanesulfonate [extracellular space] ⇌ ethanesulfonate [periplasm]. ethanesulfonate diffusion extracellular to periplasm, no gene assigned.
- ATP [cytosol] + ethanesulfonate [periplasm] + H2O [cytosol] → ADP [cytosol] + ethanesulfonate [cytosol] + H+ [cytosol] + phosphate [cytosol]. ethanesulfonate transport via ABC system, periplasmatic, no gene assigned.
- Ethanol [extracellular space] ⇌ Ethanol [periplasm]. ethanol diffusion extracellular to periplasm, no gene assigned.
- Ethanol [periplasm] + H+ [periplasm] ⇌ Ethanol [cytosol] + H+ [cytosol]. ethanol reversible transport via proton symport, periplasmatic, no gene assigned.
- Ezetimibe Glucuronide [extracellular space] ⇌ Ezetimibe Glucuronide [periplasm]. Ezetimibe Glucuronide diffusion extracellular to periplasm, no gene assigned.
- Ezetimibe Glucuronide [periplasm] + H+ [periplasm] → Ezetimibe Glucuronide [cytosol] + H+ [cytosol]. Glucuronate transport in via proton symport Ezetimibe Glucuronide, periplasmatic, no gene assigned.
- Ezetimibe [cytosol] → Ezetimibe [periplasm]. beta-glucuronidase reaction product export Ezetimibe, periplasmatic, no gene assigned.
- Ezetimibe [extracellular space] ⇌ Ezetimibe [periplasm]. Ezetimibe diffusion extracellular to periplasm, no gene assigned.
- formaldehyde [extracellular space] ⇌ formaldehyde [periplasm]. formaldehyde diffusion extracellular to periplasm, no gene assigned.
- formaldehyde [periplasm] ⇌ formaldehyde [cytosol]. Free Diffusion, periplasmatic, no gene assigned.
- 5-Fluorocytosine [extracellular space] ⇌ 5-Fluorocytosine [periplasm]. 5-Fluorocytosine diffusion extracellular to periplasm, no gene assigned.
- 5-Fluorocytosine [periplasm] ⇌ 5-Fluorocytosine [cytosol]. 5-fluorocytosine transport via Faciliated Diffusion, periplasmatic, no gene assigned.
- Fe2+ [extracellular space] ⇌ Fe2+ [periplasm]. Fe2+ diffusion extracellular to periplasm, no gene assigned.
- ATP [cytosol] + Fe2+ [periplasm] + H2O [cytosol] → ADP [cytosol] + Fe2+ [cytosol] + H+ [cytosol] + phosphate [cytosol]. iron (II) transport via ABC system, periplasmatic, no gene assigned.
- Fe3+ [extracellular space] ⇌ Fe3+ [periplasm]. Fe3+ diffusion extracellular to periplasm, no gene assigned.
- ATP [cytosol] + Fe3+ [periplasm] + H2O [cytosol] → ADP [cytosol] + Fe3+ [cytosol] + H+ [cytosol] + phosphate [cytosol]. iron (III) transport via ABC system, periplasmatic (EC 3.6.3.30), no gene assigned.
- Fe3+ [periplasm] → Fe3+ [cytosol]. iron III transport, periplasmatic, no gene assigned.
- Ferrichrome [extracellular space] ⇌ Ferrichrome [periplasm]. Ferrichrome diffusion extracellular to periplasm, no gene assigned.
- ATP [cytosol] + Ferrichrome [periplasm] + H2O [cytosol] → ADP [cytosol] + Ferrichrome [cytosol] + H+ [cytosol] + phosphate [cytosol]. Ferrichrome transport via ABC module, periplasmatic (EC 3.6.3.34), no gene assigned.
- Folate [cytosol] → Folate [periplasm]. Folate secretion, periplasmatic, no gene assigned.
- Folate [extracellular space] ⇌ Folate [periplasm]. Folate diffusion extracellular to periplasm, no gene assigned.
- Formate [extracellular space] ⇌ Formate [periplasm]. Formate diffusion extracellular to periplasm, no gene assigned.
- Formate [periplasm] ⇌ Formate [cytosol]. formate transport via diffusion, periplasmatic, no gene assigned.
- D-Fructuronate [extracellular space] ⇌ D-Fructuronate [periplasm]. D-Fructuronate diffusion extracellular to periplasm, no gene assigned.
- D-Fructuronate [periplasm] + H+ [periplasm] ⇌ D-Fructuronate [cytosol] + H+ [cytosol]. D-fructuronate transport via proton symport, reversible, periplasmatic, no gene assigned.
- D-Fructose [extracellular space] ⇌ D-Fructose [periplasm]. D-Fructose diffusion extracellular to periplasm, no gene assigned.
- D-Fructose [periplasm] + Phosphoenolpyruvate [cytosol] → D-Fructose 1-phosphate [cytosol] + Pyruvate [cytosol]. D-fructose transport via PEP:Pyr PTS, periplasmatic, no gene assigned.
- L-Fucose 1-phosphate [extracellular space] ⇌ L-Fucose 1-phosphate [periplasm]. L-Fucose 1-phosphate diffusion extracellular to periplasm, no gene assigned.
- L-Fucose 1-phosphate [periplasm] + 2 phosphate [cytosol] ⇌ L-Fucose 1-phosphate [cytosol] + 2 phosphate [periplasm]. Fucose 1-phosphate transport via phosphate antiport, periplasmatic, no gene assigned.
- Fumarate [extracellular space] ⇌ Fumarate [periplasm]. Fumarate diffusion extracellular to periplasm, no gene assigned.
- Fumarate [periplasm] + 2 H+ [periplasm] → Fumarate [cytosol] + 2 H+ [cytosol]. Fumarate transport via proton symport (2 H), periplasmatic, no gene assigned.
- Fumarate [cytosol] ⇌ Fumarate [periplasm]. Fumarate transport via diffusion, periplasmatic, no gene assigned.
- Fumarate [periplasm] + H+ [periplasm] → Fumarate [cytosol] + H+ [cytosol]. fumarate irreversible transport via symport, periplasmatic, no gene assigned.
- fluvstatin-glucuronide [extracellular space] ⇌ fluvstatin-glucuronide [periplasm]. fluvstatin-glucuronide diffusion extracellular to periplasm, no gene assigned.
- fluvstatin-glucuronide [periplasm] + H+ [periplasm] → fluvstatin-glucuronide [cytosol] + H+ [cytosol]. Glucuronate transport in via proton symport fluvstatin-glucuronide, periplasmatic, no gene assigned.
- des-isopropyl-dihydro-fluvastatin-tetranor-glucuronide [extracellular space] ⇌ des-isopropyl-dihydro-fluvastatin-tetranor-glucuronide [periplasm]. des-isopropyl-dihydro-fluvastatin-tetranor-glucuronide diffusion extracellular to periplasm, no gene assigned.
- des-isopropyl-dihydro-fluvastatin-tetranor-glucuronide [periplasm] + H+ [periplasm] → des-isopropyl-dihydro-fluvastatin-tetranor-glucuronide [cytosol] + H+ [cytosol]. Glucuronate transport in via proton symport des-isopropyl-dihydro-fluvastatin-tetranor-glucuronide, periplasmatic, no gene assigned.
- des-isopropyl-dihydro-fluvastatin-tetranor [cytosol] → des-isopropyl-dihydro-fluvastatin-tetranor [periplasm]. beta-glucuronidase reaction product export des-isopropyl-dihydro-fluvastatin-tetranor, periplasmatic, no gene assigned.
- des-isopropyl-dihydro-fluvastatin-tetranor [extracellular space] ⇌ des-isopropyl-dihydro-fluvastatin-tetranor [periplasm]. des-isopropyl-dihydro-fluvastatin-tetranor diffusion extracellular to periplasm, no gene assigned.
- fluvastatin [cytosol] → fluvastatin [periplasm]. beta-glucuronidase reaction product export fluvastatin, periplasmatic, no gene assigned.
- fluvastatin [extracellular space] ⇌ fluvastatin [periplasm]. fluvastatin diffusion extracellular to periplasm, no gene assigned.
- D-Glucose 6-phosphate [extracellular space] ⇌ D-Glucose 6-phosphate [periplasm]. D-Glucose 6-phosphate diffusion extracellular to periplasm, no gene assigned.
- D-Glucose 6-phosphate [periplasm] + 2 phosphate [cytosol] → D-Glucose 6-phosphate [cytosol] + 2 phosphate [periplasm]. Glucose-6-phosphate transport via phosphate antiport, periplasmatic, no gene assigned.
- D-Galactonate [extracellular space] ⇌ D-Galactonate [periplasm]. D-Galactonate diffusion extracellular to periplasm, no gene assigned.
- D-Galactonate [periplasm] + H+ [periplasm] ⇌ D-Galactonate [cytosol] + H+ [cytosol]. D-galactonate transport via proton symport, reversible, periplasmatic, no gene assigned.
- D-Galactarate [extracellular space] ⇌ D-Galactarate [periplasm]. D-Galactarate diffusion extracellular to periplasm, no gene assigned.
- D-Galactarate [periplasm] + H+ [periplasm] ⇌ D-Galactarate [cytosol] + H+ [cytosol]. galactarate transport in via proton symport, periplasmatic, no gene assigned.
- galactitol [extracellular space] ⇌ galactitol [periplasm]. galactitol diffusion extracellular to periplasm, no gene assigned.
- galactitol [periplasm] + Phosphoenolpyruvate [cytosol] → Galactitol 1-phosphate [cytosol] + Pyruvate [cytosol]. Galactitol transport via PEP:Pyr PTS, periplasmatic, no gene assigned.
- D-Galacturonate [cytosol] + H+ [cytosol] ⇌ D-Galacturonate [periplasm] + H+ [periplasm]. galacturonate transport in via proton symport, periplasmatic, no gene assigned.
- D-Galacturonate [extracellular space] ⇌ D-Galacturonate [periplasm]. D-Galacturonate diffusion extracellular to periplasm, no gene assigned.
- D-Galactose [extracellular space] ⇌ D-Galactose [periplasm]. D-Galactose diffusion extracellular to periplasm, no gene assigned.
- ATP [cytosol] + D-Galactose [periplasm] + H2O [cytosol] → ADP [cytosol] + D-Galactose [cytosol] + H+ [cytosol] + phosphate [cytosol]. D-galactose transport via ABC system, periplasmatic (EC 3.6.3.17), no gene assigned.
- D-Galactose [periplasm] ⇌ D-Galactose [cytosol]. Galactose Transport (Uniport), periplasmatic, no gene assigned.
- D-Galactose [periplasm] + 2 H+ [periplasm] → D-Galactose [cytosol] + 2 H+ [cytosol]. D-Galactose Transport via Proton Symport, periplasmatic, no gene assigned.
- D-Glucosamine [extracellular space] ⇌ D-Glucosamine [periplasm]. D-Glucosamine diffusion extracellular to periplasm, no gene assigned.
- D-Glucosamine [periplasm] + Phosphoenolpyruvate [cytosol] → D-Glucosamine 6-phosphate [cytosol] + Pyruvate [cytosol]. D-glucosamine transport via PEP:Pyr PTS, periplasmatic, no gene assigned.
- gamma-butyrobetaine [cytosol] → gamma-butyrobetaine [periplasm]. gamma-butyrobetaine transport, periplasmatic, no gene assigned.
- glycocholate [extracellular space] ⇌ glycocholate [periplasm]. Glycocholate diffusion extracellular to periplasm, no gene assigned.
- glucuronide-conjugate of 3-methoxy-acetaminophen [extracellular space] ⇌ glucuronide-conjugate of 3-methoxy-acetaminophen [periplasm]. glucuronide-conjugate of 3-methoxy-acetaminophen diffusion extracellular to periplasm, no gene assigned.
- glucuronide-conjugate of 3-methoxy-acetaminophen [periplasm] + H+ [periplasm] → glucuronide-conjugate of 3-methoxy-acetaminophen [cytosol] + H+ [cytosol]. Glucuronate transport in via proton symport glucuronide-conjugate of 3-methoxy-acetaminophen, periplasmatic, no gene assigned.
- D-gluconate [extracellular space] ⇌ D-gluconate [periplasm]. D-gluconate diffusion extracellular to periplasm, no gene assigned.
- D-gluconate [periplasm] + H+ [periplasm] ⇌ D-gluconate [cytosol] + H+ [cytosol]. D-gluconate transport via proton symport, reversible, periplasmatic, no gene assigned.
- D-glucarate(2-) [extracellular space] ⇌ D-glucarate(2-) [periplasm]. D-glucarate(2-) diffusion extracellular to periplasm, no gene assigned.
- D-glucarate(2-) [periplasm] + H+ [periplasm] ⇌ D-glucarate(2-) [cytosol] + H+ [cytosol]. glucarate transport in via proton symport, periplasmatic, no gene assigned.
- D-glucuronate [extracellular space] ⇌ D-glucuronate [periplasm]. D-glucuronate diffusion extracellular to periplasm, no gene assigned.
- D-glucuronate [periplasm] + H+ [periplasm] ⇌ D-glucuronate [cytosol] + H+ [cytosol]. glucuronate transport in via proton symport, periplasmatic, no gene assigned.
- D-glucose [extracellular space] ⇌ D-glucose [periplasm]. D-glucose diffusion extracellular to periplasm, no gene assigned.
- ATP [cytosol] + D-glucose [periplasm] + H2O [cytosol] → ADP [cytosol] + D-glucose [cytosol] + H+ [cytosol] + phosphate [cytosol]. D-glucose transport via ABC system, periplasmatic (EC 3.6.3.17), no gene assigned.
- D-glucose [periplasm] + Phosphoenolpyruvate [cytosol] → D-Glucose 6-phosphate [cytosol] + Pyruvate [cytosol]. D-glucose transport via PEP:Pyr PTS, periplasmatic, no gene assigned.
- L-glutamine [extracellular space] ⇌ L-glutamine [periplasm]. L-glutamine diffusion extracellular to periplasm, no gene assigned.
- ATP [cytosol] + L-glutamine [periplasm] + H2O [cytosol] → ADP [cytosol] + L-glutamine [cytosol] + H+ [cytosol] + phosphate [cytosol]. L-glutamine transport via ABC system, periplasmatic (EC 3.6.3.21), no gene assigned.
- L-glutamine [periplasm] + H+ [periplasm] ⇌ L-glutamine [cytosol] + H+ [cytosol]. L-glutamine reversible transport via proton symport, periplasmatic, no gene assigned.
- Galantamine Glucuronide [extracellular space] ⇌ Galantamine Glucuronide [periplasm]. Galantamine Glucuronide diffusion extracellular to periplasm, no gene assigned.
- Galantamine Glucuronide [periplasm] + H+ [periplasm] → Galantamine Glucuronide [cytosol] + H+ [cytosol]. Glucuronate transport in via proton symport Galantamine Glucuronide, periplasmatic, no gene assigned.
- Galantamine [cytosol] → Galantamine [periplasm]. beta-glucuronidase reaction product export Galantamine, periplasmatic, no gene assigned.
- Galantamine [extracellular space] ⇌ Galantamine [periplasm]. Galantamine diffusion extracellular to periplasm, no gene assigned.
- L-glutamate [extracellular space] ⇌ L-glutamate [periplasm]. L-glutamate diffusion extracellular to periplasm, no gene assigned.
- ATP [cytosol] + L-glutamate [periplasm] + H2O [cytosol] → ADP [cytosol] + L-glutamate [cytosol] + H+ [cytosol] + phosphate [cytosol]. L-glutamate transport via ABC system, periplasmatic (EC 3.6.3.21), no gene assigned.
- L-glutamate [periplasm] + H+ [periplasm] → L-glutamate [cytosol] + H+ [cytosol]. L-glutamate transport in via proton symport, periplasmatic, no gene assigned.
- L-glutamate [periplasm] + Sodium [periplasm] → L-glutamate [cytosol] + Sodium [cytosol]. Major Facilitator (Mfs) Tcdb:2.A.18.6.3, periplasmatic, no gene assigned.
- Glycyl-L-asparagine [extracellular space] ⇌ Glycyl-L-asparagine [periplasm]. Glycyl-L-asparagine diffusion extracellular to periplasm, no gene assigned.
- ATP [cytosol] + Glycyl-L-asparagine [periplasm] + H2O [cytosol] → ADP [cytosol] + Glycyl-L-asparagine [cytosol] + H+ [cytosol] + phosphate [cytosol]. Glycyl-L-asparagine transport via ABC system, periplasmatic, no gene assigned.
- Glycyl-L-aspartate [extracellular space] ⇌ Glycyl-L-aspartate [periplasm]. Glycyl-L-aspartate diffusion extracellular to periplasm, no gene assigned.
- ATP [cytosol] + Glycyl-L-aspartate [periplasm] + H2O [cytosol] → ADP [cytosol] + Glycyl-L-aspartate [cytosol] + H+ [cytosol] + phosphate [cytosol]. Glycyl-L-aspartate transport via ABC system, periplasmatic, no gene assigned.
- glycine betaine [extracellular space] ⇌ glycine betaine [periplasm]. glycine betaine diffusion extracellular to periplasm, no gene assigned.
- ATP [cytosol] + glycine betaine [periplasm] + H2O [cytosol] → ADP [cytosol] + glycine betaine [cytosol] + H+ [cytosol] + phosphate [cytosol]. Glycine betaine transport via ABC system, periplasmatic, no gene assigned.
- glycine betaine [periplasm] + H+ [periplasm] ⇌ glycine betaine [cytosol] + H+ [cytosol]. Glycine betaine transport via proton symport, reversible, periplasmatic, no gene assigned.
- Glycerol 3-phosphate [extracellular space] ⇌ Glycerol 3-phosphate [periplasm]. Glycerol 3-phosphate diffusion extracellular to periplasm, no gene assigned.
- ATP [cytosol] + Glycerol 3-phosphate [periplasm] + H2O [cytosol] → ADP [cytosol] + Glycerol 3-phosphate [cytosol] + H+ [cytosol] + phosphate [cytosol]. sn-Glycerol 3-phosphate transport via ABC system, periplasmatic (EC 3.6.3.20), no gene assigned.